# Nitrotoluene degradation - Halomonas sp. A3H3
KEGG pathway haah00633
Organism: Halomonas sp. A3H3 (Prokaryotes > Bacteria > other Gammaproteobacteria > Halomonas)
Derived from the reference map by orthology, which does not show that the pathway is active here.
Only part of this genome's gene assignments is listed here.
Class: Metabolism > Xenobiotics biodegradation and metabolism

Reactions
- Trinitrotoluene => 4-Hydroxylamino-2,6-dinitrotoluene. Trinitrotoluene + 2 NADPH + 2 H+ <=> 4-Hydroxylamino-2,6-dinitrotoluene + 2 NADP+ + H2O (R08014, EC 1.-.-.-). Catalysed by N-ethylmaleimide reductase: nemA (HALA3H3_490028).
- Trinitrotoluene => 4-Hydroxylamino-2,6-dinitrotoluene. Trinitrotoluene + 2 NADH + 2 H+ <=> 4-Hydroxylamino-2,6-dinitrotoluene + 2 NAD+ + H2O (R08017, EC 1.-.-.-). Catalysed by N-ethylmaleimide reductase: nemA.
- Trinitrotoluene => 2-Hydroxylamino-4,6-dinitrotoluene. Trinitrotoluene + 2 NADH + 2 H+ <=> 2-Hydroxylamino-4,6-dinitrotoluene + 2 NAD+ + H2O (R08042, EC 1.-.-.-). Catalysed by N-ethylmaleimide reductase: nemA.
